all_models_refined (auz107/DS_Lab): Pyruvate metabolism
Organism: Cryptosporidium hominis
6 reactions.
The model file names no subsystems; reactions are grouped by the subsystem or pathway that their identifiers have in BiGG, VMH, KEGG or MetaCyc, so a group may be only a fragment of its pathway.

- ATP C10H12N5O13P3 + CoA + Acetate -> AMP C10H12N5O7P + Diphosphate + Acetyl-CoA in the cytosol. Acetyl-CoA synthetase (EC 6.2.1.1), no gene assigned.
- NAD+ + Acetaldehyde + CoA <-> H+ + NADH + Acetyl-CoA in the cytosol. Acetaldehyde dehydrogenase (acetylating) (EC 1.2.1.10), no gene assigned.
- ATP C10H12N5O13P3 + CoA + Acetate -> AMP C10H12N5O7P + Diphosphate + Acetyl-CoA in the cytosol. Acetyl CoA synthetase (EC 6.2.1.1), no gene assigned.
- NAD+ + Ethanol <-> H+ + NADH + Acetaldehyde in the cytosol. Alcohol dehydrogenase (ethanol) (EC 1.1.1.1, 1.1.1.71), no gene assigned.
- NAD+ + Acetaldehyde + CoA -> H+ + NADH + Acetyl-CoA in the cytosol. R_ACALDi, no gene assigned.
- H+ + Pyruvate -> CO2 + Acetaldehyde in the cytosol. Pyruvate decarboxylase (EC 4.1.1.1), no gene assigned.